D-Glutamine and D-glutamate metabolism in Actinomyces naeslundii
Subsystem of 1655.52 (emmamglass/Bacterial_Pathogens_GENRE_Database), a genome-scale metabolic model of Actinomyces naeslundii. It holds 3 reactions and 7 genes.
The model file names no subsystems; reactions are grouped by the subsystem or pathway that their identifiers have in BiGG, VMH, KEGG or MetaCyc, so a group may be only a fragment of its pathway.
Gene identifiers with a prefix, such as aos:AXE84_09620, appear to be sequence matches in KEGG and can belong to other species.

1. UDP-N-acetylmuramate:L-alanine ligase (ADP-forming), EC 6.3.2.8
   L-Alanine + UDP-MurNAc + ATP => UDP-N-acetylmuramoyl-L-alanine + ADP + Phosphate + H+  (cytosol)
   Genes: aos:AXE84_09620 or arz:AUT26_07530 or ndk:I601_2734

2. UDP-N-acetylmuramoyl-L-alanine:D-glutamate ligase(ADP-forming), EC 6.3.2.9
   UDP-N-acetylmuramoyl-L-alanine + ATP + D-Glutamate => UDP-N-acetylmuramoyl-L-alanyl-D-glutamate + ADP + Phosphate + H+  (cytosol)
   Genes: ane:AN27039_2284 or aos:AXE84_09605

3. Glutamate Racemase, EC 5.1.1.3
   L-Glutamate <=> D-Glutamate  (cytosol)
   Genes: ane:AN27039_3148 or ane:AN27039_3149

Genes: aos:AXE84_09620, arz:AUT26_07530, ndk:I601_2734, ane:AN27039_3148, ane:AN27039_3149, ane:AN27039_2284, aos:AXE84_09605